Glycerolipid metabolism in Levilactobacillus brevis
Subsystem of Lactobacillus brevis TMW 1.465 (Tjmoutinho/Lactobacillus), a genome-scale metabolic model of Levilactobacillus brevis. It holds 5 reactions and 9 genes.
The model file names no subsystems; reactions are grouped by the subsystem or pathway that their identifiers have in BiGG, VMH, KEGG or MetaCyc, so a group may be only a fragment of its pathway.

reaction | equation | compartment | EC | gene rule | PMID
glycerol:NAD+ 2-oxidoreductase | NAD + Glycerol <=> NADH + H+ + Glycerone | cytosol | 1.1.1.6 | 1580__SBML_DOT5SBML_DOT__peg_._300 or 1580__SBML_DOT5SBML_DOT__peg_._300 | -
ATP:glycerol 3-phosphotransferase | ATP + Glycerol <=> ADP + H+ + Glycerol-3-phosphate | cytosol | 2.7.1.30 | 1580__SBML_DOT5SBML_DOT__peg_._1760 or 1580__SBML_DOT5SBML_DOT__peg_._34 | -
Glycerol:NAD+ oxidoreductase | NAD + Glycerol <=> NADH + H+ + D-Glyceraldehyde | cytosol | 1.1.1.-, 1.1.1.1, 1.1.1.21 | 1580__SBML_DOT5SBML_DOT__peg_._1133 or 1580__SBML_DOT5SBML_DOT__peg_._1168 or 1580__SBML_DOT5SBML_DOT__peg_._1732 or 1580__SBML_DOT5SBML_DOT__peg_._1896 | -
D-Glyceraldehyde:NAD+ oxidoreductase | H2O + NAD + D-Glyceraldehyde => NADH + 2 H+ + Glycerate | cytosol | 1.2.1.3 | 1580__SBML_DOT5SBML_DOT__peg_._1926 | -
propane-1,3-diol:NAD+ 1-oxidoreductase | NAD + 1,3-Propanediol <=> NADH + H+ + 3-Hydroxypropanal | cytosol | 1.1.1.202 | 1580__SBML_DOT5SBML_DOT__peg_._267 or 1580__SBML_DOT5SBML_DOT__peg_._267 | -